ubiquinol-9 biosynthesis (prokaryotic) in an organism or community that the file does not name
Subsystem of TRUNC_070 (petemeng/metagenomics-best-practices), a genome-scale metabolic model of an organism or community that the file does not name. It holds 13 reactions and 4 genes.

1. rxn03391 (rxn03391_c0), EC 2.1.1.201
   S-Adenosyl-L-methionine + 2-Hexaprenyl-6-methoxy-1,4-benzoquinone -> H+ + S-Adenosyl-homocysteine + 2-Hexaprenyl-3-methyl-6-methoxy-1,4-benzoquinone  (cytosol)
   Genes: TRUNC_070__k141_40894_32

2. S-adenosyl-L-methionine:3-(all-trans-octaprenyl)benzene-1,2-diol 2-O-methyltransferase (rxn03395_c0), EC 2.1.1.222
   S-Adenosyl-L-methionine + 2-Octaprenyl-6-hydroxyphenol <-> H+ + S-Adenosyl-homocysteine + 2-Octaprenyl-6-methoxyphenol  (cytosol)
   Genes: TRUNC_070__k141_20443_12

3. S-adenosyl-L-methionine:2-nonaprenyl-3-methyl-5-hydroxy-6-methoxy-1,4-benzoquinone 3-O-methyltransferase (rxn05003_c0), EC 2.1.1.64
   S-Adenosyl-L-methionine + 3-Demethylubiquinone-9 <-> S-Adenosyl-homocysteine + Ubiquinone-9  (cytosol)
   Genes: TRUNC_070__k141_20443_12

4. 5-demethylubiquinone-8 methyltransferase (rxn08353_c0), EC 2.1.1.64
   S-Adenosyl-L-methionine + 2-Octaprenyl-3-methyl-5-hydroxy-6-methoxy-1,4-benzoquinol <-> H+ + S-Adenosyl-homocysteine + Ubiquinol-8  (cytosol)
   Genes: TRUNC_070__k141_20443_12

5. 3-demethylubiquinone-9 3-o-methyltransferase (rxn11946_c0), EC 2.1.1.64
   S-Adenosyl-L-methionine + 2-Octaprenyl-3-methyl-5-hydroxy-6-methoxy-1,4-benzoquinone <-> H+ + S-Adenosyl-homocysteine + Ubiquinone-8  (cytosol)
   Genes: TRUNC_070__k141_20443_12

6. S-adenosyl-L-methionine:3-polyprenylcatechol 1-O-methyltransferase (rxn14029_c0), EC 2.1.1.222
   S-Adenosyl-L-methionine + 3-Polyprenylcatechol <-> H+ + S-Adenosyl-homocysteine + 2-Polyprenyl-6-methoxyphenol  (cytosol)
   Genes: TRUNC_070__k141_20443_12

7. R08781 (rxn15785_c0), EC 2.1.1.64
   S-Adenosyl-L-methionine + 2-Polyprenyl-3-methyl-5-hydroxy-6-methoxy-1,4-benzoquinone <-> H+ + S-Adenosyl-homocysteine + Q  (cytosol)
   Genes: TRUNC_070__k141_20443_12

8. rxn03397_c0, EC 2.1.1.201
   S-Adenosyl-L-methionine + 2-Octaprenyl-6-methoxy-1,4-benzoquinone -> H+ + S-Adenosyl-homocysteine + 2-Octaprenyl-3-methyl-6-methoxy-1,4-benzoquinone  (cytosol)
   Genes: TRUNC_070__k141_40894_32

9. rxn03894 (rxn03894_c0), EC 2.5.1.39
   4-Hydroxybenzoate + all-trans-Hexaprenyl diphosphate -> H+ + PPi + 3-Hexaprenyl-4-hydroxybenzoate  (cytosol)
   Genes: TRUNC_070__k141_3608_22

10. solanesyl-diphosphate:4-hydroxybenzoate nonaprenyltransferase (rxn05034_c0), EC 2.5.1.39
   4-Hydroxybenzoate + Solanesyl diphosphate -> H+ + PPi + Nonaprenyl-4-hydroxybenzoate  (cytosol)
   Genes: TRUNC_070__k141_3608_22

11. Phenylacrylic acid decarboxylase (rxn13044_c0), EC 4.1.1.98
   H+ + Nonaprenyl-4-hydroxybenzoate -> CO2 + 2-nonaprenylphenol  (cytosol)
   Genes: TRUNC_070__k141_3608_23

12. 2-Octaprenyl-6-methoxy-benzoquinol methylase (rxn09039_c0), EC 2.1.1.201
   S-Adenosyl-L-methionine + 2-Octaprenyl-6-methoxy-1,4-benzoquinol -> H+ + S-Adenosyl-homocysteine + 2-Octaprenyl3-methyl-6-methoxy- 1,4-benzoquinol  (cytosol)
   Genes: TRUNC_070__k141_40894_32

13. R08774 (rxn15783_c0), EC 2.1.1.201
   S-Adenosyl-L-methionine + 2-Polyprenyl-6-methoxy-1,4-benzoquinone -> H+ + S-Adenosyl-homocysteine + 2-Polyprenyl-3-methyl-6-methoxy-1,4-benzoquinone  (cytosol)
   Genes: TRUNC_070__k141_40894_32

Genes: TRUNC_070__k141_40894_32, TRUNC_070__k141_20443_12, TRUNC_070__k141_3608_22, TRUNC_070__k141_3608_23